Cell wall biosynthesis in Staphylococcus aureus M1103
Subsystem of AGORA2 Staphylococcus aureus M1103, a genome-scale metabolic model of Staphylococcus aureus M1103, version 2.01. It holds 74 reactions and 33 genes.

reaction | equation | compartment | EC | gene rule | PMID
CDP-glycerol polyglycerophosphate glycerophosphotransferase | N-Acetyl-beta-D-mannosaminyl-1,4-N-acetyl-D- glucosaminyldiphosphoundecaprenol + 45 CDPglycerol ⇌ 45 CMP + 45 H+ + Prenol-45n teichoic acid | cytosol | - | U5S_RS11095 and unknown gene | -
D-alanine-polyphosphoribitol ligase | 45 D-alanine + 45 ATP + Prenol-45n teichoic acid → 45 AMP + 45 H2O + 45 Diphosphate + Prenol-45n teichoic acid-alanine substituted | cytosol | - | U5S_RS12435 and U5S_RS12430 and U5S_RS12445 and U5S_RS12440 | -
Teichoic acid D-alanine substituted export | Peptidoglycan polymer (n-1 subunits) + Prenol-45n teichoic acid-alanine substituted ⇌ glycerol teichoic acid (n=45), linked, D-ala substituted + Undecaprenyl phosphate | cytosol | - | (U5S_RS11085 or U5S_RS17590) and (U5S_RS17585 or U5S_RS11090) | -
UDP-N-acetylglucosamine:undecaprenylphosphate N-acetylglucosamine -1-phosphate transferase | UDP-N-acetyl-alpha-D-glucosamine(2-) + Undecaprenyl phosphate → UMP + Undecaprenyl diphospho N-acetyl-glucosamine | cytosol | 2.7.8.33 | U5S_RS11625 | -
Minor teichoic acid synthesis (n=30) | H2O + 30 UDP-N-acetyl-D-galactosamine(2-) + 30 UDPglucose ⇌ minor teichoic acid (acetylgalactosamine glucose phosphate, n=30) + 30 UDP + 30 UMP | cytosol | - | - | -
teichuronic acid n=45 unlinked GalNAc-GlcA repeated | 45 UDP-N-acetyl-D-galactosamine(2-) + 45 UDP-D-glucuronate ⇌ 45 H+ + teichuronic acid (GlcA + GalNac, 45 repeating unit) + 45 UDP + 45 UMP | cytosol | - | unknown genes and U5S_RS08625 and unknown genes | -
phospho-N-acetylmuramoyl-pentapeptide-transferase (gamma-glutamate) | UDP-N-acetylmuramoyl-L-alanyl-gamma-D-glutamyl-L-lysyl-D-alanyl-D-alanine + Undecaprenyl phosphate → Undecaprenyl-diphospho-N-acetylmuramoyl-L-alanyl-gamma-D-glutamyl-L-lysyl-D-alanyl-D-alanine + UMP | cytosol | 2.7.8.13 | U5S_RS13755 | -
UDP-N-acetylglucosamine-N-acetylmuramyl-(pentapeptide)pyrophosphoryl-undecaprenol N-acetylglucosamine transferase | Undecaprenyl-diphospho-N-acetylmuramoyl-L-alanyl-gamma-D-glutamyl-L-lysyl-D-alanyl-D-alanine + UDP-N-acetyl-alpha-D-glucosamine(2-) → H+ + Undecaprenyl-diphospho-N-acetylmuramoyl-(N-acetylglucosamine)-L-alanyl-gamma-D-glutamyl-L-lysyl-D-alanyl-D-alanine + UDP | cytosol | 2.4.1.227 | U5S_RS14925 | -
glutamine synthetase (uaaGgla) | ATP + Ammonium + Undecaprenyl-diphospho-N-acetylmuramoyl-(N-acetylglucosamine)-L-alanyl-gamma-D-glutamyl-L-lysyl-D-alanyl-D-alanine → ADP + H+ + phosphate + Undecaprenyl-diphospho-N-acetylmuramoyl-(N-acetylglucosamine)-L-alanyl-D-isoglutaminyl-L-lysyl-D-alanyl-D-alanine | cytosol | 6.3.1.2 | U5S_RS14385 | -
phospho-N-acetylmuramoyl-pentapeptide-transferase (meso-2,6-diaminopimelate) | Undecaprenyl phosphate + UDP-N-acetylmuramoyl-L-alanyl-D-glutamyl-meso-2,6-diaminopimeloyl-D-alanyl-D-alanine → Undecaprenyl-diphospho-N-acetylmuramoyl-L-alanyl-D-glutamyl-meso-2,6-diaminopimeloyl-D-alanyl-D-alanine + UMP | cytosol | 2.7.8.13 | U5S_RS13755 | -
UDP-N-acetylglucosamine-N-acetylmuramyl-(pentapeptide)pyrophosphoryl-undecaprenol N-acetylglucosamine transferase | UDP-N-acetyl-alpha-D-glucosamine(2-) + Undecaprenyl-diphospho-N-acetylmuramoyl-L-alanyl-D-glutamyl-meso-2,6-diaminopimeloyl-D-alanyl-D-alanine → H+ + Undecaprenyl-diphospho-N-acetylmuramoyl-(N-acetylglucosamine)-L-ala-D-glu-meso-2,6-diaminopimeloyl-D-ala-D-ala + UDP | cytosol | 2.4.1.227 | U5S_RS14925 | -
glutamine synthetase (uaagmda) | ATP + Ammonium + Undecaprenyl-diphospho-N-acetylmuramoyl-(N-acetylglucosamine)-L-ala-D-glu-meso-2,6-diaminopimeloyl-D-ala-D-ala → ADP + H+ + phosphate + Undecaprenyl-diphospho-N-acetylmuramoyl-(N-acetylglucosamine)-L-alanyl-D-glutaminyl-meso-2,6-diaminopimeloyl-D-alanyl-D-alanine | cytosol | 6.3.1.2 | U5S_RS14385 | -
Peptidoglycan subunit synthesis | Peptidoglycan polymer (n-1 subunits) + H+ + Undecaprenyl-diphospho-N-acetylmuramoyl-(N-acetylglucosamine)-L-ala-D-glu-meso-2,6-diaminopimeloyl-D-ala-D-ala → Peptidoglycan polymer (n subunits) + CO2 + Undecaprenyl diphosphate | cytosol | - | U5S_RS15075 or U5S_RS16705 | -
undecaprenyl-diphosphatase | H2O + Undecaprenyl diphosphate → H+ + phosphate + Undecaprenyl phosphate | cytosol | 3.6.1.27 | U5S_RS17945 or U5S_RS11310 | -
Teichoic acid glucose substituted export | Peptidoglycan polymer (n-1 subunits) + Prenol-45n teichoic acid-glucose substituted ⇌ glycerol teichoic acid (n=45), linked, glucose substituted + Undecaprenyl phosphate | cytosol | - | (U5S_RS17585 or U5S_RS11090) and (U5S_RS11085 or U5S_RS17590) | -
Teichoic acid unsubstituted export | Peptidoglycan polymer (n-1 subunits) + Prenol-45n teichoic acid ⇌ glycerol teichoic acid (n=45), linked, unsubstituted + Undecaprenyl phosphate | cytosol | - | (U5S_RS11085 or U5S_RS17590) and (U5S_RS17585 or U5S_RS11090) | -
Polyglycerol-phosphate alpha-glucosyltransferase | Prenol-45n teichoic acid + 45 UDPglucose ⇌ 45 H+ + Prenol-45n teichoic acid-glucose substituted + 45 UDP | cytosol | - | U5S_RS18505 or U5S_RS10735 or U5S_RS10740 | -
glucosamine-1-phosphate N-acetyltransferase | Acetyl-CoA + D-Glucosamine 1-phosphate → N-Acetyl-D-glucosamine 1-phosphate + CoA + H+ | cytosol | 2.3.1.157 | 1158469.3.1257_5_4.peg | -
glutamine synthetase (uaaAgld) | ATP + Ammonium + Undecaprenyl-diphospho-N-acetylmuramoyl-(N-acetylglucosamine)-L-alanyl-D-glutamyl-L-lysyl-D-alanyl-D-alanine → ADP + H+ + phosphate + Undecaprenyl-diphospho-N-acetylmuramoyl-(N-acetylglucosamine)-L-alanyl-D-glutaminyl-L-lysyl-D-alanyl-D-alanine | cytosol | 6.3.1.2 | U5S_RS14385 | -
Hexadecanoyl(palmitoyl)-glycerol-3-phosphate O-acyltransferase | Glycerol 3-phosphate + fa6coa,Iso-C16:0 CoA Isohexadecanoyl-CoA ⇌ 1-hexadecanoyl-sn-glycerol 3-phosphate + CoA | cytosol | - | U5S_RS14610 and U5S_RS13985 | -
isoheptadecanoyl-UDP-glucosyltransferase (monoglucosyl) | 1,2-Diisoheptadecanoyl-sn-glycerol + UDPglucose ⇌ H+ + Monoglucosyl-1,2 diisoheptadecanoylglycerol + UDP | cytosol | - | U5S_RS12840 | -
isoheptadecanoyl-UDP-glucosyltransferase (diglucosyl) | Monoglucosyl-1,2 diisoheptadecanoylglycerol + UDPglucose ⇌ Diglucosyl-1,2 diisoheptadecanoylglycerol + H+ + UDP | cytosol | - | U5S_RS12840 | -
isoheptadecanoyl-lipoteichoic acid synthesis (n=24), linked, unsubstituted | 24 CDPglycerol + Diglucosyl-1,2 diisoheptadecanoylglycerol ⇌ 24 CMP + 24 H+ + Isoheptadecanoyllipoteichoic acid (n=24), linked, unsubstituted | cytosol | 2.7.8.12 | - | -
Isoheptadecanoyl-lipoteichoic acid synthesis n=24 linked glucose substituted | Isoheptadecanoyllipoteichoic acid (n=24), linked, unsubstituted + 24 UDPglucose ⇌ 24 H+ + Isoheptadecanoyllipoteichoic acid (n=24), linked, glucose substituted + 24 UDP | cytosol | - | U5S_RS10740 or U5S_RS18505 or U5S_RS10735 | -
Isoheptadecanoyl-lipoteichoic acid synthesis n=24 unlinked D-alanine substituted | 24 D-alanine + 24 ATP + Isoheptadecanoyllipoteichoic acid (n=24), linked, unsubstituted → 24 AMP + 24 H2O + Isoheptadecanoyllipoteichoic acid (n=24), linked, D-alanine substituted + 24 Diphosphate | cytosol | - | U5S_RS12445 | -
isoheptadecanoyl-lipoteichoic acid synthesis (n=24), linked, N-acetylglucosamine substituted | Isoheptadecanoyllipoteichoic acid (n=24), linked, unsubstituted + 24 UDP-N-acetyl-alpha-D-glucosamine(2-) ⇌ 24 H+ + Isoheptadecanoyllipoteichoic acid (n=24), linked, N-acetyl-D-glucosamine + 24 UDP | cytosol | 2.7.8.- | U5S_RS11625 | -
isopentadecanoyl-UDP-glucosyltransferase (monoglucosyl) | 1,2-Diisopentadecanoyl-sn-glycerol + UDPglucose ⇌ H+ + Monoglucosyl-1,2 diisopentadecanoylglycerol + UDP | cytosol | - | U5S_RS12840 | -
isopentadecanoyl-UDP-glucosyltransferase (diglucosyl) | Monoglucosyl-1,2 diisopentadecanoylglycerol + UDPglucose ⇌ Diglucosyl-1,2 diisopentadecanoylglycerol + H+ + UDP | cytosol | - | U5S_RS12840 | -
isotetradecanoyl-UDP-glucosyltransferase (monoglucosyl) | 1,2-Diisotetradecanoyl-sn-glycerol + UDPglucose ⇌ H+ + Monoglucosyl-1,2 diisotetradecanoylglycerol + UDP | cytosol | - | U5S_RS12840 | -
isotetradecanoyl-UDP-glucosyltransferase (diglucosyl) | Monoglucosyl-1,2 diisotetradecanoylglycerol + UDPglucose ⇌ Diglucosyl-1,2 diisotetradecanoylglycerol + H+ + UDP | cytosol | - | U5S_RS12840 | -
isohexadecanoyl-UDP-glucosyltransferase (monoglucosyl) | 1,2-Diisohexadecanoyl-sn-glycerol + UDPglucose ⇌ H+ + Monoglucosyl-1,2 diisohexadecanoylglycerol + UDP | cytosol | - | U5S_RS12840 | -
isohexadecanoyl-UDP-glucosyltransferase (diglucosyl) | Monoglucosyl-1,2 diisohexadecanoylglycerol + UDPglucose ⇌ Diglucosyl-1,2 diisohexadecanoylglycerol + H+ + UDP | cytosol | - | U5S_RS12840 | -
Myristoyl-UDP-glucosyltransferase monoglucosyl | 1,2-Diacyl-sn-glycerol (ditetradecanoyl, n-C14:0) + UDPglucose ⇌ H+ + Monoglucosyl-1,2 dimyristoylglycerol + UDP | cytosol | - | U5S_RS12840 | -
Myristoyl-UDP-glucosyltransferase diglucosyl | Monoglucosyl-1,2 dimyristoylglycerol + UDPglucose ⇌ Diglucosyl-1,2 dimyristoylglycerol + H+ + UDP | cytosol | - | U5S_RS12840 | -
phosphoglucosamine mutase | D-Glucosamine 1-phosphate ⇌ D-Glucosamine 6-phosphate | cytosol | 5.4.2.10 | 1158469.3.244_3.peg or 1158469.3.573_3.peg | -
Palmitoyl-UDP-glucosyltransferase monoglucosyl | 1,2-Diacyl-sn-glycerol (dihexadecanoyl, n-C16:0) + UDPglucose ⇌ H+ + Monoglucosyl-1,2 dipalmitoylglycerol + UDP | cytosol | - | U5S_RS12840 | -
Palmitoyl-UDP-glucosyltransferase diglucosyl | Monoglucosyl-1,2 dipalmitoylglycerol + UDPglucose ⇌ Diglucosyl-1,2 dipalmitoylglycerol + H+ + UDP | cytosol | - | U5S_RS12840 | -
Stearoyl-glycerol-3-phosphate O-acyltransferase | Glycerol 3-phosphate + Stearoyl-CoA (n-C18:0CoA) → 1-octadecanoyl-sn-glycerol 3-phosphate + CoA | cytosol | - | U5S_RS14610 and U5S_RS13985 | -
Stearoyl-UDP-glucosyltransferase monoglucosyl | 1,2-Diacyl-sn-glycerol (dioctadecanoyl, n-C18:0) + UDPglucose → H+ + Monoglucosyl-1,2 distearoylglycerol + UDP | cytosol | - | U5S_RS12840 | -
Stearoyl-UDP-glucosyltransferase diglucosyl | Monoglucosyl-1,2 distearoylglycerol + UDPglucose → Diglucosyl-1,2 distearoylglycerol + H+ + UDP | cytosol | - | U5S_RS12840 | -
stearoyl-lipoteichoic acid synthesis (n=24), linked, unsubstituted | 24 CDPglycerol + Diglucosyl-1,2 distearoylglycerol ⇌ 24 CMP + 24 H+ + Stearoyllipoteichoic acid (n=24), linked, unsubstituted | cytosol | 2.7.8.12 | - | -
Stearoyl-lipoteichoic acsd synthesis n=24 linked glucose substituted | Stearoyllipoteichoic acid (n=24), linked, unsubstituted + 24 UDPglucose ⇌ 24 H+ + Stearoyllipoteichoic acid (n=24), linked, glucose substituted + 24 UDP | cytosol | - | U5S_RS10740 or U5S_RS18505 or U5S_RS10735 | -
Stearoyl-lipoteichoic acid synthesis n=24 unlinked D-alanine substituted | 24 D-alanine + 24 ATP + Stearoyllipoteichoic acid (n=24), linked, unsubstituted → 24 AMP + 24 H2O + 24 Diphosphate + Stearoyllipoteichoic acid (n=24), linked, D-alanine substituted | cytosol | - | U5S_RS12445 | -
stearoyl-lipoteichoic acid synthesis (n=24), linked, N-acetylglucosamine substituted | Stearoyllipoteichoic acid (n=24), linked, unsubstituted + 24 UDP-N-acetyl-alpha-D-glucosamine(2-) ⇌ 24 H+ + Stearoyllipoteichoic acid (n=24), linked, N-acetyl-D-glucosamine + 24 UDP | cytosol | 2.7.8.- | U5S_RS11625 | -
Tetradecanoyl-CoA(myristoyl)-glycerol-3-phosphate O-acyltransferase | Glycerol 3-phosphate + Tetradecanoyl-CoA (n-C14:0CoA) ⇌ 1-tetradecanoyl-sn-glycerol 3-phosphate + CoA | cytosol | - | U5S_RS13985 and U5S_RS14610 | -
anteisoheptadecanoyl-lipoteichoic acid synthesis (n=24), linked, unsubstituted | 24 CDPglycerol + Diglucosyl-1,2 dianteisoheptadecanoylglycerol ⇌ Anteisoheptadecanoyllipoteichoic acid (n=24), linked, unsubstituted + 24 CMP + 24 H+ | cytosol | 2.7.8.12 | - | -
Anteisoheptadecanoyl-lipoteichoic acid synthesis n=24 linked glucose substituted | Anteisoheptadecanoyllipoteichoic acid (n=24), linked, unsubstituted + 24 UDPglucose ⇌ Anteisoheptadecanoyllipoteichoic acid (n=24), linked, glucose substituted + 24 H+ + 24 UDP | cytosol | - | U5S_RS10740 or U5S_RS10735 or U5S_RS18505 | -
Anteisoheptadecanoyl-lipoteichoic acid synthesis n=24 unlinked D-alanine substituted | Anteisoheptadecanoyllipoteichoic acid (n=24), linked, unsubstituted + 24 D-alanine + 24 ATP → Anteisoheptadecanoyllipoteichoic acid (n=24), linked, D-alanine substituted + 24 AMP + 24 H2O + 24 Diphosphate | cytosol | - | U5S_RS12445 | -
anteisoheptadecanoyl-lipoteichoic acid synthesis (n=24), linked, N-acetylglucosamine substituted | Anteisoheptadecanoyllipoteichoic acid (n=24), linked, unsubstituted + 24 UDP-N-acetyl-alpha-D-glucosamine(2-) ⇌ Anteisoheptadecanoyllipoteichoic acid (n=24), linked, N-acetyl-D-glucosamine + 24 H+ + 24 UDP | cytosol | 2.7.8.- | U5S_RS11625 | -
Myristoyl-lipoteichoic acid synthesis n=24 linked glucose substituted | Myristoyllipoteichoic acid (n=24), linked, unsubstituted + 24 UDPglucose ⇌ 24 H+ + Myristoyllipoteichoic acid (n=24), linked, glucose substituted + 24 UDP | cytosol | - | U5S_RS10740 or U5S_RS18505 or U5S_RS10735 | -
Palmitoyl-lipoteichoic acid synthesis n=24 linked glucose substituted | Palmitoyllipoteichoic acid (n=24), linked, unsubstituted + 24 UDPglucose ⇌ 24 H+ + Palmitoyllipoteichoic acid (n=24), linked, glucose substituted + 24 UDP | cytosol | - | U5S_RS10740 or U5S_RS18505 or U5S_RS10735 | -
Anteisopentadecanoyl-lipoteichoic acid synthesis n=24 linked glucose substituted | Anteisopentadecanoyllipoteichoic acid (n=24), linked, unsubstituted + 24 UDPglucose ⇌ Anteisopentadecanoyllipoteichoic acid (n=24), linked, glucose substituted + 24 H+ + 24 UDP | cytosol | - | U5S_RS10740 or U5S_RS10735 or U5S_RS18505 | -
Isotetradecanoyl-lipoteichoic acid synthesis n=24 linked glucose substituted | Isotetradecanoyllipoteichoic acid (n=24), linked, unsubstituted + 24 UDPglucose ⇌ 24 H+ + Isotetradecanoyllipoteichoic acid (n=24), linked, glucose substituted + 24 UDP | cytosol | - | U5S_RS10740 or U5S_RS10735 or U5S_RS18505 | -
Isopentadecanoyl-lipoteichoic acid synthesis n=24 linked glucose substituted | Isopentadecanoyllipoteichoic acid (n=24), linked, unsubstituted + 24 UDPglucose ⇌ 24 H+ + Isopentadecanoyllipoteichoic acid (n=24), linked, glucose substituted + 24 UDP | cytosol | - | U5S_RS10740 or U5S_RS10735 or U5S_RS18505 | -
Isohexadecanoyl-lipoteichoic acid synthesis n=24 linked glucose substituted | Isohexadecanoyllipoteichoic acid (n=24), linked, unsubstituted + 24 UDPglucose ⇌ 24 H+ + Isohexadecanoyllipoteichoic acid (n=24), linked, glucose substituted + 24 UDP | cytosol | - | U5S_RS18505 or U5S_RS10735 or U5S_RS10740 | -
Myristoyl-lipoteichoic acid synthesis n=24 unlinked D-alanine substituted | 24 D-alanine + 24 ATP + Myristoyllipoteichoic acid (n=24), linked, unsubstituted → 24 AMP + 24 H2O + Myristoyllipoteichoic acid (n=24), linked, D-alanine substituted + 24 Diphosphate | cytosol | - | U5S_RS12445 | -
Palmitoyl-lipoteichoic acid synthesis n=24 unlinked D-alanine substituted | 24 D-alanine + 24 ATP + Palmitoyllipoteichoic acid (n=24), linked, unsubstituted → 24 AMP + 24 H2O + Palmitoyllipoteichoic acid (n=24), linked, D-alanine substituted + 24 Diphosphate | cytosol | - | U5S_RS12445 | -
Anteisopentadecanoyl-lipoteichoic acid synthesis n=24 unlinked D-alanine substituted | Anteisopentadecanoyllipoteichoic acid (n=24), linked, unsubstituted + 24 D-alanine + 24 ATP → Anteisopentadecanoyllipoteichoic acid (n=24), linked, D-alanine substituted + 24 AMP + 24 H2O + 24 Diphosphate | cytosol | - | U5S_RS12445 | -
Isotetradecanoyl-lipoteichoic acid synthesis n=24 unlinked D-alanine substituted | 24 D-alanine + 24 ATP + Isotetradecanoyllipoteichoic acid (n=24), linked, unsubstituted → 24 AMP + 24 H2O + Isotetradecanoyllipoteichoic acid (n=24), linked, D-alanine substituted + 24 Diphosphate | cytosol | - | U5S_RS12445 | -
Isopentadecanoyl-lipoteichoic acid synthesis n=24 unlinked D-alanine substituted | 24 D-alanine + 24 ATP + Isopentadecanoyllipoteichoic acid (n=24), linked, unsubstituted → 24 AMP + 24 H2O + Isopentadecanoyllipoteichoic acid (n=24), linked, D-alanine substituted + 24 Diphosphate | cytosol | - | U5S_RS12445 | -
Isohexadecanoyl-lipoteichoic acid synthesis n=24 unlinked D-alanine substituted | 24 D-alanine + 24 ATP + Isohexadecanoyllipoteichoic acid (n=24), linked, unsubstituted → 24 AMP + 24 H2O + Isohexadecanoyllipoteichoic acid (n=24), linked, D-alanine substituted + 24 Diphosphate | cytosol | - | U5S_RS12445 | -
myristoyl-lipoteichoic acid synthesis (n=24), linked, N-acetylglucosamine substituted | Myristoyllipoteichoic acid (n=24), linked, unsubstituted + 24 UDP-N-acetyl-alpha-D-glucosamine(2-) ⇌ 24 H+ + Myristoyllipoteichoic acid (n=24), linked, N-acetyl-D-glucosamine + 24 UDP | cytosol | 2.7.8.- | U5S_RS11625 | -
palmitoyl-lipoteichoic acid synthesis (n=24), linked, N-acetylglucosamine substituted | Palmitoyllipoteichoic acid (n=24), linked, unsubstituted + 24 UDP-N-acetyl-alpha-D-glucosamine(2-) ⇌ 24 H+ + Palmitoyllipoteichoic acid (n=24), linked, N-acetyl-D-glucosamine + 24 UDP | cytosol | 2.7.8.- | U5S_RS11625 | -
anteisopentadecanoyl-lipoteichoic acid synthesis (n=24), linked, N-acetylglucosamine substituted | Anteisopentadecanoyllipoteichoic acid (n=24), linked, unsubstituted + 24 UDP-N-acetyl-alpha-D-glucosamine(2-) ⇌ Anteisopentadecanoyllipoteichoic acid (n=24), linked, N-acetyl-D-glucosamine + 24 H+ + 24 UDP | cytosol | 2.7.8.- | U5S_RS11625 | -
isotetradecanoyl-lipoteichoic acid synthesis (n=24), linked, N-acetylglucosamine substituted | Isotetradecanoyllipoteichoic acid (n=24), linked, unsubstituted + 24 UDP-N-acetyl-alpha-D-glucosamine(2-) ⇌ 24 H+ + Isotetradecanoyllipoteichoic acid (n=24), linked, N-acetyl-D-glucosamine + 24 UDP | cytosol | 2.7.8.- | U5S_RS11625 | -
isopentadecanoyl-lipoteichoic acid synthesis (n=24), linked, N-acetylglucosamine substituted | Isopentadecanoyllipoteichoic acid (n=24), linked, unsubstituted + 24 UDP-N-acetyl-alpha-D-glucosamine(2-) ⇌ 24 H+ + Isopentadecanoyllipoteichoic acid (n=24), linked, N-acetyl-D-glucosamine + 24 UDP | cytosol | 2.7.8.- | U5S_RS11625 | -
isohexadecanoyl-lipoteichoic acid synthesis (n=24), linked, N-acetylglucosamine substituted | Isohexadecanoyllipoteichoic acid (n=24), linked, unsubstituted + 24 UDP-N-acetyl-alpha-D-glucosamine(2-) ⇌ 24 H+ + Isohexadecanoyllipoteichoic acid (n=24), linked, N-acetyl-D-glucosamine + 24 UDP | cytosol | 2.7.8.- | U5S_RS11625 | -
UDP-N-acetylenolpyruvoylglucosamine reductase | H+ + NADPH + UDP-N-acetyl-3-O-(1-carboxyvinyl)-D-glucosamine → NADP+ + UDP-N-acetylmuramate | cytosol | 1.1.1.158 | U5S_RS11580 | -
UDP-N-acetylmuramoyl-L-alanine synthetase | L-alanine + ATP + UDP-N-acetylmuramate → ADP + H+ + phosphate + UDP-N-acetylmuramoyl-L-alanine | cytosol | 6.3.2.8 | U5S_RS16755 | -
UDP-N-acetylmuramoyl-L-alanyl-D-glutamate synthetase | ATP + D-Glutamate + UDP-N-acetylmuramoyl-L-alanine → ADP + H+ + phosphate + UDP-N-acetylmuramoyl-L-alanyl-D-glutamate | cytosol | 6.3.2.9 | U5S_RS13760 | -
UDP-N-acetylmuramoyl-L-alanyl-D-glutamyl-meso-2,6-diaminopimelate synthetase | meso-2,6-Diaminoheptanedioate + ATP + UDP-N-acetylmuramoyl-L-alanyl-D-glutamate → ADP + H+ + phosphate + UDP-N-acetylmuramoyl-L-alanyl-D-gamma-glutamyl-meso-2,6-diaminopimelate | cytosol | 6.3.2.13 | - | -
UDP-N-acetylmuramoyl-L-alanyl-D-glutamyl-meso-2,6-diaminopimeloyl-D-alanyl-D-alanine synthetase | D-Alanyl-D-alanine + ATP + UDP-N-acetylmuramoyl-L-alanyl-D-gamma-glutamyl-meso-2,6-diaminopimelate → ADP + H+ + phosphate + UDP-N-acetylmuramoyl-L-alanyl-D-glutamyl-meso-2,6-diaminopimeloyl-D-alanyl-D-alanine | cytosol | 6.3.2.15 | - | -
Undecaprenyl diphosphate synthase | Farnesyl diphosphate + 8 Isopentenyl diphosphate → 8 Diphosphate + Undecaprenyl diphosphate | cytosol | 2.5.1.31 | U5S_RS14145 | -
URFGTT | 2-Octaprenyl-6-methoxy-1,4-benzoquinone + S-Adenosyl-L-methionine → 2-Octaprenyl-3-methyl-6-methoxy-1,4-benzoquinone + S-Adenosyl-L-homocysteine + H+ | cytosol | 2.1.1.- | 1158469.3.1048_13.peg or 1158469.3.2225_13.peg | -